One subsystem of Generated by homology with MetaCyc database (JunGeng/Microbiota-D3), a genome-scale metabolic model of Eubacterium limosum: 3 reactions and 5 genes.

- D-ribulose 5-phosphate ⇌ D-xylulose 5-phosphate in the system. ribulose-phosphate 3-epimerase;ribulose phosphate 3-epimerase;pentose-5-phosphate 3-epimerase (EC 5.1.3.1), encoded by B2M23_RS02795 [WP_038353254.1] or rpe [WP_038353588.1] or WP_081571084.1.
- D-erythrose 4-phosphate + D-xylulose 5-phosphate ⇌ beta-D-fructofuranose 6-phosphate + D-glyceraldehyde 3-phosphate in the system. transketolase;D-fructose 6-phosphate:D-glyceraldehyde-3-phosphate glycolaldehydetransferase (EC 2.2.1.1), encoded by B2M23_RS06005 [WP_038352503.1] or B2M23_RS06920 [WP_038353687.1].
- Sedoheptulose7-phosphate + D-glyceraldehyde 3-phosphate ⇌ ribose-5-phosphate + D-xylulose 5-phosphate in the system. transketolase;sedoheptulose-7-phosphate:D-glyceraldehyde-3-phosphate glycoaldehyde transferase (EC 2.2.1.1), encoded by B2M23_RS06005 [WP_038352503.1] or B2M23_RS06920 [WP_038353687.1].

Genes: B2M23_RS06005, B2M23_RS06920, B2M23_RS02795, rpe, WP_081571084.1

Subsystem: pentose phosphate pathway (partial)